SRR9220520.asm1 (Gibbons-Lab/2021_microbiome_course_data): Transport, solvent extrusion
Organism: an organism or community that the file does not name
3 reactions and 2 genes.
The model file names no subsystems; reactions are grouped by the subsystem or pathway that their identifiers have in BiGG, VMH, KEGG or MetaCyc, so a group may be only a fragment of its pathway.

1. Chloramphenicol extrusion via ABC system
   ATP [cytosol] + Chloramphenicol [cytosol] + H2O [cytosol] => ADP [cytosol] + Chloramphenicol [extracellular space] + H+ [cytosol] + Phosphate [cytosol]
   Genes: k141_14_496

2. Formaldehyde extrusion  pp
   Formaldehyde [cytosol] + H+ [periplasm] => Formaldehyde [periplasm] + H+ [cytosol]
   Genes: k141_8_153

3. Phenylethanol extrusiont via ABC system
   ATP [cytosol] + H2O [cytosol] + Phenylethyl alcohol [cytosol] => ADP [cytosol] + H+ [cytosol] + Phenylethyl alcohol [extracellular space] + Phosphate [cytosol]
   Genes: k141_14_496